Allomuricauda_algicola (AuReMe/HoloInteract): L-histidine degradation I
Organism: Flagellimonas algicola
4 reactions and 5 genes.

1. histidine ammonia-lyase
   L-histidine → ammonium + urocanate  (cytosol)
   Genes: FGG15_RS10045

2. urocanate hydratase
   urocanate + H2O → 4-imidazolone-5-propanoate  (cytosol)
   Genes: FGG15_RS10055

3. imidazolonepropionase
   4-imidazolone-5-propanoate + H2O → N-formimino-L-glutamate  (cytosol)
   Genes: FGG15_RS10050

4. formimidoylglutamase
   H2O + N-formimino-L-glutamate → L-glutamate + formamide  (cytosol)
   Genes: (FGG15_RS15760) or (FGG15_RS10060)